One subsystem of AGORA2 Salmonella enterica subsp enterica serovar Agona str 46 E 09, a genome-scale metabolic model of Salmonella enterica subsp enterica serovar Agona str 46 E 09, version 2.01: 4 reactions and 8 genes.

reaction | equation | compartment | EC | gene rule | PMID
Retinol Dehydrogenase (All-Trans) | NAD+ + All-trans-Retinol ⇌ H+ + NADH + All-trans-Retinal | cytosol | 1.1.1.1, 1.1.1.105 | WP_000152567.1 or WP_000864936.1 or SA46_RS18725 or SA46_RS13750 or SA46_RS12830 | -
Retinol Isomerase (11-Cis) | All-trans-Retinol ⇌ 11-cis-retinol | cytosol | 5.2.1.7 | WP_001216339.1 | -
Long-Chain-Alcohol O-Fatty-Acyltransferase | Palmitoyl-CoA (n-C16:0CoA) + 11-cis-retinol ⇌ 11-Cis-Retinyl-Palmitate + CoA | cytosol | 2.3.1.75, 2.3.1.76, 2.3.1.135 | WP_000086692.1 or SA46_RS16920 | -
Acyl-CoA:retinol O-acyltransferase | Acyl coenzyme A + All-trans-Retinol ⇌ Retinyl Ester + CoA + H+ | cytosol | - | SA46_RS16920 or WP_000086692.1 | -

Subsystem: Vitamin A metabolism